Pathway: Biosynthesis of cofactors - Peptoniphilus genitalis
KEGG pathway pgk01240
Organism: Peptoniphilus genitalis (Prokaryotes > Bacteria > other Bacillota > Peptoniphilus)
The steps and any description are KEGG's general ones. This genome's genes are matched to them by orthology.
Only part of this genome's gene assignments is listed here.
Class: Pathway map

Biotin biosynthesis, pimeloyl-ACP/CoA => biotin (module M00123, complete in this genome):
1) Pimeloyl-[acyl-carrier protein] => 8-Amino-7-oxononanoate. Pimeloyl-[acyl-carrier protein] + L-Alanine <=> 8-Amino-7-oxononanoate + Acyl-carrier protein + CO2 (R10124, EC 2.3.1.47). Catalysed by 8-amino-7-oxononanoate synthase: M9426_07065.
2) New starting compound: Pimeloyl-CoA => 8-Amino-7-oxononanoate. Pimeloyl-CoA + L-Alanine <=> 8-Amino-7-oxononanoate + CoA + CO2 (R03210, EC 2.3.1.47). Catalysed by 8-amino-7-oxononanoate synthase: M9426_07065.
3) 8-Amino-7-oxononanoate => 7,8-Diaminononanoate. S-Adenosyl-L-methionine + 8-Amino-7-oxononanoate <=> S-Adenosyl-4-methylthio-2-oxobutanoate + 7,8-Diaminononanoate (R03231, EC 2.6.1.62). Catalysed by adenosylmethionine---8-amino-7-oxononanoate aminotransferase: bioA (M9426_02855).
4) 7,8-Diaminononanoate => Dethiobiotin. ATP + 7,8-Diaminononanoate + CO2 <=> ADP + Orthophosphate + Dethiobiotin (R03182, EC 6.3.3.3). Catalysed by dethiobiotin synthetase: bioD (M9426_02860).
5) Dethiobiotin => Biotin. Dethiobiotin + Sulfur donor + 2 S-Adenosyl-L-methionine + 2 e- + 2 H+ <=> Biotin + 2 L-Methionine + 2 5'-Deoxyadenosine (R01078, EC 2.8.1.6). Catalysed by biotin synthase: bioB (M9426_02720), hydE (M9426_02765).

Coenzyme A biosynthesis, pantothenate => CoA (module M00120, complete in this genome):
1) Pantothenate => D-4'-Phosphopantothenate. Reaction R03018.
2) D-4'-Phosphopantothenate => (R)-4'-Phosphopantothenoyl-L-cysteine. CTP + D-4'-Phosphopantothenate + L-Cysteine <=> CMP + Diphosphate + (R)-4'-Phosphopantothenoyl-L-cysteine (R04231, EC 6.3.2.5). Catalysed by phosphopantothenoylcysteine decarboxylase / phosphopantothenate---cysteine ligase: coaBC (M9426_08440).
3) (R)-4'-Phosphopantothenoyl-L-cysteine => Pantetheine 4'-phosphate. (R)-4'-Phosphopantothenoyl-L-cysteine <=> Pantetheine 4'-phosphate + CO2 (R03269, EC 4.1.1.36). Catalysed by phosphopantothenoylcysteine decarboxylase / phosphopantothenate---cysteine ligase: coaBC.
4) Pantetheine 4'-phosphate => Dephospho-CoA. ATP + Pantetheine 4'-phosphate <=> Diphosphate + Dephospho-CoA (R03035, EC 2.7.7.3). Catalysed by pantetheine-phosphate adenylyltransferase: coaD (M9426_01550).
5) Dephospho-CoA => CoA. ATP + Dephospho-CoA <=> ADP + CoA (R00130, EC 2.7.1.24). Catalysed by dephospho-CoA kinase: coaE (M9426_01530).

Pimeloyl-ACP biosynthesis, BioC-BioH pathway, malonyl-ACP => pimeloyl-ACP (module M00572, partly present):
1) Malonyl-[acyl-carrier protein] => Malonyl-[acp] methyl ester. Reaction R09543.
2) Malonyl-[acp] methyl ester => 3-Ketoglutaryl-[acp] methyl ester. Malonyl-[acp] methyl ester + Malonyl-[acyl-carrier protein] <=> 3-Ketoglutaryl-[acp] methyl ester + CO2 + Acyl-carrier protein (R10115, EC 2.3.1.179). Catalysed by 3-oxoacyl-[acyl-carrier-protein] synthase II: fabF (M9426_01045).
3) 3-Ketoglutaryl-[acp] methyl ester => 3-Hydroxyglutaryl-[acp] methyl ester. 3-Ketoglutaryl-[acp] methyl ester + NADPH + H+ <=> 3-Hydroxyglutaryl-[acp] methyl ester + NADP+ (R10116, EC 1.1.1.100). Catalysed by 3-oxoacyl-[acyl-carrier protein] reductase: fabG (M9426_01050), fabG (M9426_05160).
4) 3-Hydroxyglutaryl-[acp] methyl ester => Enoylglutaryl-[acp] methyl ester. 3-Hydroxyglutaryl-[acp] methyl ester <=> Enoylglutaryl-[acp] methyl ester + H2O (R10117, EC 4.2.1.59). Catalysed by 3-hydroxyacyl-[acyl-carrier-protein] dehydratase: fabZ (M9426_01040).
5) Enoylglutaryl-[acp] methyl ester => Glutaryl-[acp] methyl ester. Reaction R10118.
6) Glutaryl-[acp] methyl ester => 3-Ketopimeloyl-[acp] methyl ester. Glutaryl-[acp] methyl ester + Malonyl-[acyl-carrier protein] <=> 3-Ketopimeloyl-[acp] methyl ester + CO2 + Acyl-carrier protein (R10119, EC 2.3.1.179). Catalysed by 3-oxoacyl-[acyl-carrier-protein] synthase II: fabF.
7) 3-Ketopimeloyl-[acp] methyl ester => 3-Hydroxypimeloyl-[acp] methyl ester. 3-Ketopimeloyl-[acp] methyl ester + NADPH + H+ <=> 3-Hydroxypimeloyl-[acp] methyl ester + NADP+ (R10120, EC 1.1.1.100). Catalysed by 3-oxoacyl-[acyl-carrier protein] reductase: fabG.
8) 3-Hydroxypimeloyl-[acp] methyl ester => Enoylpimeloyl-[acp] methyl ester. 3-Hydroxypimeloyl-[acp] methyl ester <=> Enoylpimeloyl-[acp] methyl ester + H2O (R10121, EC 4.2.1.59). Catalysed by 3-hydroxyacyl-[acyl-carrier-protein] dehydratase: fabZ.
9) Enoylpimeloyl-[acp] methyl ester => Pimeloyl-[acyl-carrier protein] methyl ester. Reaction R10122.
10) Pimeloyl-[acyl-carrier protein] methyl ester => Pimeloyl-[acyl-carrier protein]. Reaction R09725.

NAD biosynthesis, aspartate => quinolinate => NAD (module M00115, partly present):
1) L-Aspartate => Iminoaspartate. Reaction R00481 or R07410 or R07407.
2) Iminoaspartate => Quinolinate. Quinolinate + 2 H2O + Orthophosphate <=> Iminoaspartate + Glycerone phosphate (R04292, EC 2.5.1.72). Catalysed by quinolinate synthase: nadA (M9426_06135).
3) Quinolinate => Nicotinate D-ribonucleotide. Nicotinate D-ribonucleotide + Diphosphate + CO2 <=> Quinolinate + 5-Phospho-alpha-D-ribose 1-diphosphate (R03348, EC 2.4.2.19). Catalysed by nicotinate-nucleotide pyrophosphorylase (carboxylating): nadC (M9426_06145).
4) Nicotinate D-ribonucleotide => Deamino-NAD+. ATP + Nicotinate D-ribonucleotide <=> Diphosphate + Deamino-NAD+ (R03005, EC 2.7.7.18). Catalysed by nicotinate-nucleotide adenylyltransferase: nadD (M9426_07520).
5) Deamino-NAD+ => NAD+. ATP + Deamino-NAD+ + Ammonia <=> AMP + Diphosphate + NAD+ (R00189, EC 6.3.1.5). Catalysed by NAD+ synthase: nadE (M9426_07260).

Further reactions:
  L-Glutamate => L-Glutamyl-tRNA(Glu). tRNA(Glu) + L-Glutamate + ATP <=> L-Glutamyl-tRNA(Glu) + Diphosphate + AMP (R05578, EC 6.1.1.24). Catalysed by nondiscriminating glutamyl-tRNA synthetase: gltX (M9426_02345).
  2,5-Diamino-6-(5-phospho-D-ribosylamino)pyrimidin-4(3H)-one => 5-Amino-6-(5'-phosphoribosylamino)uracil. 2,5-Diamino-6-(5-phospho-D-ribosylamino)pyrimidin-4(3H)-one + H2O <=> 5-Amino-6-(5'-phosphoribosylamino)uracil + Ammonia (R03459, EC 3.5.4.26). Catalysed by diaminohydroxyphosphoribosylaminopyrimidine deaminase / 5-amino-6-(5-phosphoribosylamino)uracil reductase: ribD (M9426_02490).
  5-Amino-6-(5'-phosphoribosylamino)uracil => 5-Amino-6-(5'-phospho-D-ribitylamino)uracil. 5-Amino-6-(5'-phospho-D-ribitylamino)uracil + NADP+ <=> 5-Amino-6-(5'-phosphoribosylamino)uracil + NADPH + H+ (R03458, EC 1.1.1.193). Catalysed by diaminohydroxyphosphoribosylaminopyrimidine deaminase / 5-amino-6-(5-phosphoribosylamino)uracil reductase: ribD.
  5-Amino-6-(1-D-ribitylamino)uracil + L-3,4-Dihydroxybutan-2-one 4-phosphate => 6,7-Dimethyl-8-(D-ribityl)lumazine. 5-Amino-6-(1-D-ribitylamino)uracil + L-3,4-Dihydroxybutan-2-one 4-phosphate <=> 6,7-Dimethyl-8-(D-ribityl)lumazine + 2 H2O + Orthophosphate (R04457, EC 2.5.1.78). Catalysed by 6,7-dimethyl-8-ribityllumazine synthase: ribE (M9426_02505).
  Adenylyl-[sulfur-carrier protein] => Thiocarboxy-[sulfur-carrier protein]. [Enzyme]-S-sulfanylcysteine + Adenylyl-[sulfur-carrier protein] + Reduced acceptor <=> AMP + Thiocarboxy-[sulfur-carrier protein] + [Enzyme]-cysteine + Acceptor (R07461, EC 2.8.1.4). Catalysed by tRNA uracil 4-sulfurtransferase: thiI (M9426_01380).
  L-Tyrosine => Iminoglycine. L-Tyrosine + S-Adenosyl-L-methionine + Reduced acceptor <=> Iminoglycine + 4-Cresol + 5'-Deoxyadenosine + L-Methionine + Acceptor (R10246, EC 4.1.99.19). Catalysed by 2-iminoacetate synthase: hydG (M9426_02760).
  Aminoimidazole ribotide => 4-Amino-2-methyl-5-(phosphooxymethyl)pyrimidine. Aminoimidazole ribotide + S-Adenosyl-L-methionine <=> 4-Amino-2-methyl-5-(phosphooxymethyl)pyrimidine + 5'-Deoxyadenosine + L-Methionine + Formate + CO (R03472, EC 4.1.99.17). Catalysed by phosphomethylpyrimidine synthase: thiC (M9426_03235).
  4-Amino-2-methyl-5-(phosphooxymethyl)pyrimidine => 4-Amino-5-hydroxymethyl-2-methylpyrimidine diphosphate. ATP + 4-Amino-2-methyl-5-(phosphooxymethyl)pyrimidine <=> ADP + 4-Amino-5-hydroxymethyl-2-methylpyrimidine diphosphate (R04509, EC 2.7.4.7). Catalysed by hydroxymethylpyrimidine/phosphomethylpyrimidine kinase: thiD (M9426_03225).
  6-(Hydroxymethyl)-7,8-dihydropterin => Dihydropteroate. 6-(Hydroxymethyl)-7,8-dihydropterin + 4-Aminobenzoate <=> Dihydropteroate + H2O (R03066, EC 2.5.1.15). Catalysed by dihydropteroate synthase: folP (M9426_04180).
  6-Hydroxymethyl-7,8-dihydropterin diphosphate => Dihydropteroate. 6-Hydroxymethyl-7,8-dihydropterin diphosphate + 4-Aminobenzoate <=> Diphosphate + Dihydropteroate (R03067, EC 2.5.1.15). Catalysed by dihydropteroate synthase: folP.
  Thiamine => Thiamin diphosphate. ATP + Thiamine <=> AMP + Thiamin diphosphate (R00619, EC 2.7.6.2). Catalysed by thiamine pyrophosphokinase: M9426_08495.
  L-Glutamine => Carbamoyl phosphate. 2 ATP + L-Glutamine + HCO3- + H2O <=> 2 ADP + Orthophosphate + L-Glutamate + Carbamoyl phosphate (R00575, EC 6.3.5.5). Catalysed by carbamoyl-phosphate synthase large subunit: carB (M9426_01185).
  Carbamoyl phosphate => N-Carbamoyl-L-aspartate. Carbamoyl phosphate + L-Aspartate <=> Orthophosphate + N-Carbamoyl-L-aspartate (R01397, EC 2.1.3.2). Catalysed by aspartate carbamoyltransferase catalytic subunit: pyrB (M9426_02480).
  Orotate + 5-Phospho-alpha-D-ribose 1-diphosphate => Orotidine 5'-phosphate. Orotidine 5'-phosphate + Diphosphate <=> Orotate + 5-Phospho-alpha-D-ribose 1-diphosphate (R01870, EC 2.4.2.10). Catalysed by orotate phosphoribosyltransferase: pyrE (M9426_07565).
  Orotidine 5'-phosphate => UMP. Orotidine 5'-phosphate <=> UMP + CO2 (R00965, EC 4.1.1.23). Catalysed by orotidine-5'-phosphate decarboxylase: pyrF (M9426_07560).
  Pimelate => Pimeloyl-CoA. ATP + Pimelate + CoA <=> AMP + Diphosphate + Pimeloyl-CoA (R03209, EC 6.2.1.14). Catalysed by 6-carboxyhexanoate--CoA ligase: M9426_07060.
  L-Valine <=> 3-Methyl-2-oxobutanoic acid. L-Valine + 2-Oxoglutarate <=> 3-Methyl-2-oxobutanoic acid + L-Glutamate (R01214, EC 2.6.1.42). Catalysed by branched-chain amino acid aminotransferase: M9426_03535.
  (R)-Pantoate + beta-Alanine => Pantothenate. ATP + (R)-Pantoate + beta-Alanine <=> AMP + Diphosphate + Pantothenate (R02473, EC 6.3.2.1). Catalysed by pantoate--beta-alanine ligase: panC (M9426_03350).
  8-Amino-7-(carboxyamino)nonanoate => Dethiobiotin. 8-Amino-7-(carboxyamino)nonanoate + ATP <=> Dethiobiotin + ADP + Orthophosphate (R12934, EC 6.3.3.3). Catalysed by dethiobiotin synthetase: bioD.
  UMP <=> UDP. ATP + UMP <=> ADP + UDP (R00158, EC 2.7.4.22). Catalysed by uridylate kinase: pyrH (M9426_00165).
  10-Formyltetrahydrofolate => Tetrahydrofolate. Tetrahydrofolate + Formate + ATP <=> ADP + Orthophosphate + 10-Formyltetrahydrofolate (R00943, EC 6.3.4.3). Catalysed by formate--tetrahydrofolate ligase: M9426_03130.
  Chorismate => 4-Amino-4-deoxychorismate. Chorismate + L-Glutamine <=> 4-Amino-4-deoxychorismate + L-Glutamate (R01716, EC 2.6.1.85). Catalysed by para-aminobenzoate synthetase: pabB (M9426_00550).
  GTP => 7,8-Dihydroneopterin 3'-triphosphate. GTP + H2O <=> 7,8-Dihydroneopterin 3'-triphosphate + Formate (R00424, EC 3.5.4.16). Catalysed by GTP cyclohydrolase IA: folE (M9426_04670).
  4-Amino-5-hydroxymethyl-2-methylpyrimidine => 4-Amino-2-methyl-5-(phosphooxymethyl)pyrimidine. ATP + 4-Amino-5-hydroxymethyl-2-methylpyrimidine <=> ADP + 4-Amino-2-methyl-5-(phosphooxymethyl)pyrimidine (R03471, EC 2.7.1.49). Catalysed by hydroxymethylpyrimidine/phosphomethylpyrimidine kinase: thiD.
  Nicotinate => Nicotinate D-ribonucleotide. Nicotinate D-ribonucleotide + Diphosphate + ADP + Orthophosphate <=> Nicotinate + 5-Phospho-alpha-D-ribose 1-diphosphate + ATP + H2O + H+ (R01724, EC 6.3.4.21). Catalysed by nicotinate phosphoribosyltransferase: M9426_05635.

Modules complete in this genome:
  Coenzyme A biosynthesis, pantothenate => CoA (M00120)
  Biotin biosynthesis, pimeloyl-ACP/CoA => biotin (M00123)
  Biotin biosynthesis, BioW pathway, pimelate => pimeloyl-CoA => biotin (M00577)
